AGORA2 Streptococcus pneumoniae SPN021198: Fatty acid synthesis
Organism: Streptococcus pneumoniae SPN021198
92 reactions and 2 genes.

1. 10-methyl-undecanoyl-ACPmalonyl-[acyl-carrier-protein] C-acyltransferase (decarboxylating) (3OAS10M11), EC 2.3.1.41
   10-methyl-undecanoyl-ACP + H+ + Malonyl-[acyl-carrier protein] -> 12-methyl-3-oxo-tridecanoyl-ACP + acyl carrier protein + CO2  (cytosol)
   Genes: SPN021198_RS08110 and unknown gene
   MetaNetX MNXR47572

2. 12-methyl-3-oxo-tridecanoyl-ACPNADP+ oxidoreductase (3OAR12M13), EC 1.1.1.100
   12-methyl-3-oxo-tridecanoyl-ACP + H+ + NADPH <-> 12-methyl-3-hydroxy-tridecanoyl-ACP + NADP+  (cytosol)
   Genes: SPN021198_RS08115
   MetaNetX MNXR27700

3. 12-methyl-tridecanoyl-ACPmalonyl-[acyl-carrier-protein] C-acyltransferase (decarboxylating) (3OAS12M13), EC 2.3.1.41
   12-methyl-tridecanoyl-ACP + H+ + Malonyl-[acyl-carrier protein] -> 14-methyl-3-oxo-pentadecanoyl-ACP + acyl carrier protein + CO2  (cytosol)
   Genes: SPN021198_RS08110 and unknown gene
   MetaNetX MNXR47573

4. 14-methyl-3-oxo-pentadecanoyl-ACPNADP+ oxidoreductase (3OAR14M15), EC 1.1.1.100
   14-methyl-3-oxo-pentadecanoyl-ACP + H+ + NADPH <-> 14-methyl-3-hydroxy-pentadecanoyl-ACP + NADP+  (cytosol)
   Genes: SPN021198_RS08115
   MetaNetX MNXR27704

5. 2-methylpropionyl-ACPmalonyl-[acyl-carrier-protein] C-acyltransferase (decarboxylating) (3OAS2M3), EC 2.3.1.41
   2-methylpropionyl-ACP,isobutyryl-ACP + H+ + Malonyl-[acyl-carrier protein] -> 4-methyl-3-oxo-pentanoyl-ACP + acyl carrier protein + CO2  (cytosol)
   Genes: SPN021198_RS08110 and unknown gene
   MetaNetX MNXR47568

6. 4-methyl-3-oxo-pentanoyl-ACPNADP+ oxidoreductase (3OAR4M5), EC 1.1.1.100
   4-methyl-3-oxo-pentanoyl-ACP + H+ + NADPH <-> 4-methyl-3-hydroxy-pentanoyl-ACP + NADP+  (cytosol)
   Genes: SPN021198_RS08115
   MetaNetX MNXR27684

7. 3-methylbutanoyl-ACPmalonyl-[acyl-carrier-protein] C-acyltransferase (decarboxylating) (3OAS3M4), EC 2.3.1.41
   3-methylbutanoyl-ACP,isovaleryl-ACP + H+ + Malonyl-[acyl-carrier protein] -> 5-methyl-3-oxo-hexanoyl-ACP + acyl carrier protein + CO2  (cytosol)
   Genes: SPN021198_RS08110 and unknown gene
   MetaNetX MNXR47561

8. 5-methyl-3-oxo-hexanoyl-ACPNADP+ oxidoreductase (3OAR5M6), EC 1.1.1.100
   5-methyl-3-oxo-hexanoyl-ACP + H+ + NADPH <-> 5-methyl-3-hydroxy-hexanoyl-ACP + NADP+  (cytosol)
   Genes: SPN021198_RS08115
   MetaNetX MNXR27659

9. 5-methyl-3-hydroxy-hexanoyl-ACP hydro-lyase (3HAD5M6), EC 4.2.1.59
   5-methyl-3-hydroxy-hexanoyl-ACP -> 5-methyl-trans-hex-2-enoyl-ACP + H2O  (cytosol)
   MetaNetX MNXR27660

10. 5mthex2eACP[c][e]:nad[c]P+ oxidoreductase (A-specific) (EAR5M6), EC 1.3.1.10
   5-methyl-trans-hex-2-enoyl-ACP + H+ + NADPH -> 5-methyl-hexanoyl-ACP + NADP+  (cytosol)
   MetaNetX MNXR27661

11. 5-methyl-hexanoyl-ACPmalonyl-[acyl-carrier-protein] C-acyltransferase (decarboxylating) (3OAS5M6), EC 2.3.1.41
   5-methyl-hexanoyl-ACP + H+ + Malonyl-[acyl-carrier protein] -> 7-methyl-3-oxo-octanoyl-ACP + acyl carrier protein + CO2  (cytosol)
   Genes: SPN021198_RS08110 and unknown gene
   MetaNetX MNXR47562

12. 7-methyl-3-oxo-octanoyl-ACPNADP+ oxidoreductase (3OAR7M8), EC 1.1.1.100
   7-methyl-3-oxo-octanoyl-ACP + H+ + NADPH <-> 7-methyl-3-hydroxy-octanoyl-ACP + NADP+  (cytosol)
   Genes: SPN021198_RS08115
   MetaNetX MNXR27663

13. 7-methyl-3-hydroxy-octanoyl-ACP hydro-lyase (3HAD7M8), EC 4.2.1.59
   7-methyl-3-hydroxy-octanoyl-ACP -> 7-methyl-trans-oct-2-enoyl-ACP + H2O  (cytosol)
   MetaNetX MNXR27664

14. 7mtoct2eACP[c][e]:nad[c]P+ oxidoreductase (A-specific) (EAR7M8), EC 1.3.1.10
   7-methyl-trans-oct-2-enoyl-ACP + H+ + NADPH -> 7-methyl-octanoyl-ACP + NADP+  (cytosol)
   MetaNetX MNXR27665

15. 7-methyl-octanoyl-ACPmalonyl-[acyl-carrier-protein] C-acyltransferase (decarboxylating) (3OAS7M8), EC 2.3.1.41
   7-methyl-octanoyl-ACP + H+ + Malonyl-[acyl-carrier protein] -> 9-methyl-3-oxo-decanoyl-ACP + acyl carrier protein + CO2  (cytosol)
   Genes: SPN021198_RS08110 and unknown gene
   MetaNetX MNXR47563

16. 9-methyl-3-oxo-decanoyl-ACPNADP+ oxidoreductase (3OAR9M10), EC 1.1.1.100
   9-methyl-3-oxo-decanoyl-ACP + H+ + NADPH <-> 9-methyl-3-hydroxy-decanoyl-ACP + NADP+  (cytosol)
   Genes: SPN021198_RS08115
   MetaNetX MNXR27667

17. 9-methyl-3-hydroxy-decanoyl-ACP hydro-lyase (3HAD9M10), EC 4.2.1.59
   9-methyl-3-hydroxy-decanoyl-ACP -> 9-methyl-trans-dec-2-enoyl-ACP + H2O  (cytosol)
   MetaNetX MNXR27668

18. 9-methyl-trans-dec-2-enoyl-ACPNAD+ oxidoreductase (A-specific) (EAR9M10x), EC 1.3.1.9
   9-methyl-trans-dec-2-enoyl-ACP + H+ + NADH -> 9-methyl-decanoyl-ACP + NAD+  (cytosol)
   MetaNetX MNXR27715

19. 9-methyl-decanoyl-ACPmalonyl-[acyl-carrier-protein] C-acyltransferase (decarboxylating) (3OAS9M10), EC 2.3.1.41
   9-methyl-decanoyl-ACP + H+ + Malonyl-[acyl-carrier protein] -> 11-methyl-3-oxo-dodecanoyl-ACP + acyl carrier protein + CO2  (cytosol)
   Genes: SPN021198_RS08110 and unknown gene
   MetaNetX MNXR47564

20. 11-methyl-3-oxo-dodecanoyl-ACPNADP+ oxidoreductase (3OAR11M12), EC 1.1.1.100
   11-methyl-3-oxo-dodecanoyl-ACP + H+ + NADPH <-> 11-methyl-3-hydroxy-dodecanoyl-ACP + NADP+  (cytosol)
   Genes: SPN021198_RS08115
   MetaNetX MNXR27671

21. 11-methyl-3-hydroxy-dodecanoyl-ACP hydro-lyase (3HAD11M12), EC 4.2.1.59
   11-methyl-3-hydroxy-dodecanoyl-ACP -> 11-methyl-trans-dodec-2-enoyl-ACP + H2O  (cytosol)
   MetaNetX MNXR27672

22. 11-methyl-trans-dodec-2-enoyl-ACPNAD+ oxidoreductase (A-specific) (EAR11M12x), EC 1.3.1.9
   11-methyl-trans-dodec-2-enoyl-ACP + H+ + NADH -> 11-methyl-dodecanoyl-ACP + NAD+  (cytosol)
   MetaNetX MNXR27716

23. 11-methyl-dodecanoyl-ACPmalonyl-[acyl-carrier-protein] C-acyltransferase (decarboxylating) (3OAS11M12), EC 2.3.1.41
   11-methyl-dodecanoyl-ACP + H+ + Malonyl-[acyl-carrier protein] -> 13-methyl-3-oxo-tetra-decanoyl-ACP + acyl carrier protein + CO2  (cytosol)
   Genes: SPN021198_RS08110 and unknown gene
   MetaNetX MNXR47565

24. 13-methyl-3-oxo-tetra-decanoyl-ACPNADP+ oxidoreductase (3OAR13M14), EC 1.1.1.100
   13-methyl-3-oxo-tetra-decanoyl-ACP + H+ + NADPH <-> 13-methyl-3-hydroxy-tetra-decanoyl-ACP + NADP+  (cytosol)
   Genes: SPN021198_RS08115
   MetaNetX MNXR27675

25. 13-methyl-3-hydroxy-tetra-decanoyl-ACP hydro-lyase (3HAD13M14), EC 4.2.1.59
   13-methyl-3-hydroxy-tetra-decanoyl-ACP -> 13-methyl-trans-tetra-dec-2-enoyl-ACP + H2O  (cytosol)
   MetaNetX MNXR27676

26. 13-methyl-trans-tetra-dec-2-enoyl-ACPNAD+ oxidoreductase (A-specific) (EAR13M14x), EC 1.3.1.9
   13-methyl-trans-tetra-dec-2-enoyl-ACP + H+ + NADH -> 13-methyl-tetra-decanoyl-ACP + NAD+  (cytosol)
   MetaNetX MNXR27717

27. 13-methyl-tetra-decanoyl-ACPmalonyl-[acyl-carrier-protein] C-acyltransferase (decarboxylating) (3OAS13M14), EC 2.3.1.41
   13-methyl-tetra-decanoyl-ACP + H+ + Malonyl-[acyl-carrier protein] -> 15-methyl-3-oxo-hexa-decanoyl-ACP + acyl carrier protein + CO2  (cytosol)
   Genes: SPN021198_RS08110 and unknown gene
   MetaNetX MNXR47566

28. 15-methyl-3-oxo-hexa-decanoyl-ACPNADP+ oxidoreductase (3OAR15M16), EC 1.1.1.100
   15-methyl-3-oxo-hexa-decanoyl-ACP + H+ + NADPH <-> 15-methyl-3-hydroxy-hexa-decanoyl-ACP + NADP+  (cytosol)
   Genes: SPN021198_RS08115
   MetaNetX MNXR27679

29. 15-methyl-3-hydroxy-hexa-decanoyl-ACP hydro-lyase (3HAD15M16), EC 4.2.1.59
   15-methyl-3-hydroxy-hexa-decanoyl-ACP -> 15-methyl-trans-hexa-dec-2-enoyl-ACP + H2O  (cytosol)
   MetaNetX MNXR27680

30. 15mtpalm2eACP[c][e]:nad[c]P+ oxidoreductase (A-specific) (EAR15M16), EC 1.3.1.10
   15-methyl-trans-hexa-dec-2-enoyl-ACP + H+ + NADPH -> 15-methyl-hexa-decanoyl-ACP + NADP+  (cytosol)
   MetaNetX MNXR27681

31. 4-methyl-3-oxo-hexanoyl-ACPmalonyl-[acyl-carrier-protein] C-acyltransferase (decarboxylating) (3OAS4M3O6), EC 2.3.1.41
   2-methylbutanoyl-ACP,2-methylbutyryl-ACP + H+ + Malonyl-[acyl-carrier protein] -> 4-methyl-3-oxo-hexanoyl-ACP + acyl carrier protein + CO2  (cytosol)
   Genes: SPN021198_RS08110 and unknown gene
   MetaNetX MNXR47554

32. 4-methyl-3-oxo-hexanoyl-ACPNADP+ oxidoreductase (3OAR4M6), EC 1.1.1.100
   4-methyl-3-oxo-hexanoyl-ACP + H+ + NADPH <-> 4-methyl-3-hydroxy-hexanoyl-ACP + NADP+  (cytosol)
   Genes: SPN021198_RS08115
   MetaNetX MNXR27634

33. 4-methyl-3-hydroxy-hexanoyl-ACP hydro-lyase (3HAD4M6), EC 4.2.1.59
   4-methyl-3-hydroxy-hexanoyl-ACP -> 4-methyl-trans-hex-2-enoyl-ACP + H2O  (cytosol)
   MetaNetX MNXR27635

34. 4mthex2eACP[c][e]:nad[c]P+ oxidoreductase (A-specific) (EAR4M6), EC 1.3.1.10
   4-methyl-trans-hex-2-enoyl-ACP + H+ + NADPH -> 4-methyl-hexanoyl-ACP + NADP+  (cytosol)
   MetaNetX MNXR27636

35. 4-methyl-hexanoyl-ACPmalonyl-[acyl-carrier-protein] C-acyltransferase (decarboxylating) (3OAS4M6), EC 2.3.1.41
   4-methyl-hexanoyl-ACP + H+ + Malonyl-[acyl-carrier protein] -> 6-methyl-3-oxo-octanoyl-ACP + acyl carrier protein + CO2  (cytosol)
   Genes: SPN021198_RS08110 and unknown gene
   MetaNetX MNXR47555

36. 6-methyl-3-oxo-octanoyl-ACPNADP+ oxidoreductase (3OAR6M8), EC 1.1.1.100
   6-methyl-3-oxo-octanoyl-ACP + H+ + NADPH <-> 6-methyl-3-hydroxy-octanoyl-ACP + NADP+  (cytosol)
   Genes: SPN021198_RS08115
   MetaNetX MNXR27638

37. 6-methyl-3-hydroxy-octanoyl-ACP hydro-lyase (3HAD6M8), EC 4.2.1.59
   6-methyl-3-hydroxy-octanoyl-ACP -> 6-methyl-trans-oct-2-enoyl-ACP + H2O  (cytosol)
   MetaNetX MNXR27639

38. 6-methyl-trans-oct-2-enoyl-ACPNAD+ oxidoreductase (A-specific) (EAR6M8x), EC 1.3.1.9
   6-methyl-trans-oct-2-enoyl-ACP + H+ + NADH -> 6-methyl-octanoyl-ACP + NAD+  (cytosol)
   MetaNetX MNXR27708

39. 6-methyl-octanoyl-ACPmalonyl-[acyl-carrier-protein] C-acyltransferase (decarboxylating) (3OAS6M8), EC 2.3.1.41
   6-methyl-octanoyl-ACP + H+ + Malonyl-[acyl-carrier protein] -> 8-methyl-3-oxo-decanoyl-ACP + acyl carrier protein + CO2  (cytosol)
   Genes: SPN021198_RS08110 and unknown gene
   MetaNetX MNXR47556

40. 8-methyl-3-oxo-decanoyl-ACPNADP+ oxidoreductase (3OAR8M10), EC 1.1.1.100
   8-methyl-3-oxo-decanoyl-ACP + H+ + NADPH <-> 8-methyl-3-hydroxy-decanoyl-ACP + NADP+  (cytosol)
   Genes: SPN021198_RS08115
   MetaNetX MNXR27642

41. 8-methyl-3-hydroxy-decanoyl-ACP hydro-lyase (3HAD8M10), EC 4.2.1.59
   8-methyl-3-hydroxy-decanoyl-ACP -> 8-methyl-trans-dec-2-enoyl-ACP + H2O  (cytosol)
   MetaNetX MNXR27643

42. 8-methyl-trans-dec-2-enoyl-ACPNAD+ oxidoreductase (A-specific) (EAR8M10x), EC 1.3.1.9
   8-methyl-trans-dec-2-enoyl-ACP + H+ + NADH -> 8-methyl-decanoyl-ACP + NAD+  (cytosol)
   MetaNetX MNXR27709

43. 8-methyl-decanoyl-ACPmalonyl-[acyl-carrier-protein] C-acyltransferase (decarboxylating) (3OAS8M10), EC 2.3.1.41
   8-methyl-decanoyl-ACP + H+ + Malonyl-[acyl-carrier protein] -> 10-methyl-3-oxo-dodecanoyl-ACP + acyl carrier protein + CO2  (cytosol)
   Genes: SPN021198_RS08110 and unknown gene
   MetaNetX MNXR47557

44. 10-methyl-3-oxo-dodecanoyl-ACPNADP+ oxidoreductase (3OAR10M12), EC 1.1.1.100
   10-methyl-3-oxo-dodecanoyl-ACP + H+ + NADPH <-> 10-methyl-3-hydroxy-dodecanoyl-ACP + NADP+  (cytosol)
   Genes: SPN021198_RS08115
   MetaNetX MNXR27646

45. 10-methyl-3-hydroxy-dodecanoyl-ACP hydro-lyase (3HAD10M12), EC 4.2.1.59
   10-methyl-3-hydroxy-dodecanoyl-ACP -> 10-methyl-trans-dodec-2-enoyl-ACP + H2O  (cytosol)
   MetaNetX MNXR27647

46. 10mtddec2eACP[c][e]:nad[c]P+ oxidoreductase (A-specific) (EAR10M12), EC 1.3.1.10
   10-methyl-trans-dodec-2-enoyl-ACP + H+ + NADPH -> 10-methyl-dodecanoyl-ACP + NADP+  (cytosol)
   MetaNetX MNXR27648

47. 10-methyl-dodecanoyl-ACPmalonyl-[acyl-carrier-protein] C-acyltransferase (decarboxylating) (3OAS10M12), EC 2.3.1.41
   10-methyl-dodecanoyl-ACP + H+ + Malonyl-[acyl-carrier protein] -> 12-methyl-3-oxo-tetra-decanoyl-ACP + acyl carrier protein + CO2  (cytosol)
   Genes: SPN021198_RS08110 and unknown gene
   MetaNetX MNXR47558

48. 12-methyl-3-oxo-tetra-decanoyl-ACPNADP+ oxidoreductase (3OAR12M14), EC 1.1.1.100
   12-methyl-3-oxo-tetra-decanoyl-ACP + H+ + NADPH <-> 12-methyl-3-hydroxy-tetra-decanoyl-ACP + NADP+  (cytosol)
   Genes: SPN021198_RS08115
   MetaNetX MNXR27650

49. 12-methyl-3-hydroxy-tetra-decanoyl-ACP hydro-lyase (3HAD12M14), EC 4.2.1.59
   12-methyl-3-hydroxy-tetra-decanoyl-ACP -> 12-methyl-trans-tetra-dec-2-enoyl-ACP + H2O  (cytosol)
   MetaNetX MNXR27651

50. 12-methyl-trans-tetra-dec-2-enoyl-ACPNAD+ oxidoreductase (A-specific) (EAR12M14x), EC 1.3.1.9
   12-methyl-trans-tetra-dec-2-enoyl-ACP + H+ + NADH -> 12-methyl-tetra-decanoyl-ACP + NAD+  (cytosol)
   MetaNetX MNXR27711

51. 12-methyl-tetra-decanoyl-ACPmalonyl-[acyl-carrier-protein] C-acyltransferase (decarboxylating) (3OAS12M14), EC 2.3.1.41
   12-methyl-tetra-decanoyl-ACP + H+ + Malonyl-[acyl-carrier protein] -> 14-methyl-3-oxo-hexa-decanoyl-ACP + acyl carrier protein + CO2  (cytosol)
   Genes: unknown gene and SPN021198_RS08110
   MetaNetX MNXR47559

52. 14-methyl-3-oxo-hexa-decanoyl-ACPNADP+ oxidoreductase (3OAR14M16), EC 1.1.1.100
   14-methyl-3-oxo-hexa-decanoyl-ACP + H+ + NADPH <-> 14-methyl-3-hydroxy-hexa-decanoyl-ACP + NADP+  (cytosol)
   Genes: SPN021198_RS08115
   MetaNetX MNXR27654

53. 14-methyl-3-hydroxy-hexa-decanoyl-ACP hydro-lyase (3HAD14M16), EC 4.2.1.59
   14-methyl-3-hydroxy-hexa-decanoyl-ACP -> 14-methyl-trans-hexa-dec-2-enoyl-ACP + H2O  (cytosol)
   MetaNetX MNXR27655

54. 14mtpalm2eACP[c][e]:nad[c]P+ oxidoreductase (A-specific) (EAR14M16), EC 1.3.1.10
   14-methyl-trans-hexa-dec-2-enoyl-ACP + H+ + NADPH -> 14-methyl-hexa-decanoyl-ACP + NADP+  (cytosol)
   MetaNetX MNXR27656

55. 4-methyl-pentanoyl-ACPmalonyl-[acyl-carrier-protein] C-acyltransferase (decarboxylating) (3OAS4M5), EC 2.3.1.41
   4-methyl-pentanoyl-ACP + H+ + Malonyl-[acyl-carrier protein] -> 6-methyl-3-oxo-heptanoyl-ACP + acyl carrier protein + CO2  (cytosol)
   Genes: unknown gene and SPN021198_RS08110
   MetaNetX MNXR47569

56. 6-methyl-3-oxo-heptanoyl-ACPNADP+ oxidoreductase (3OAR6M7), EC 1.1.1.100
   6-methyl-3-oxo-heptanoyl-ACP + H+ + NADPH <-> 6-methyl-3-hydroxy-heptanoyl-ACP + NADP+  (cytosol)
   Genes: SPN021198_RS08115
   MetaNetX MNXR27688

57. 6-methyl-heptanoyl-ACPmalonyl-[acyl-carrier-protein] C-acyltransferase (decarboxylating) (3OAS6M7), EC 2.3.1.41
   6-methyl-heptanoyl-ACP + H+ + Malonyl-[acyl-carrier protein] -> 8-methyl-3-oxo-nonanoyl-ACP + acyl carrier protein + CO2  (cytosol)
   Genes: unknown gene and SPN021198_RS08110
   MetaNetX MNXR47570

58. 8-methyl-3-oxo-nonanoyl-ACPNADP+ oxidoreductase (3OAR8M9), EC 1.1.1.100
   8-methyl-3-oxo-nonanoyl-ACP + H+ + NADPH <-> 8-methyl-3-hydroxy-nonanoyl-ACP + NADP+  (cytosol)
   Genes: SPN021198_RS08115
   MetaNetX MNXR27692

59. 8-methyl-nonanoyl-ACPmalonyl-[acyl-carrier-protein] C-acyltransferase (decarboxylating) (3OAS8M9), EC 2.3.1.41
   8-methyl-nonanoyl-ACP + H+ + Malonyl-[acyl-carrier protein] -> 10-methyl-3-oxo-undecanoyl-ACP + acyl carrier protein + CO2  (cytosol)
   Genes: unknown gene and SPN021198_RS08110
   MetaNetX MNXR47571

60. 10-methyl-3-oxo-undecanoyl-ACPNADP+ oxidoreductase (3OAR10M11), EC 1.1.1.100
   10-methyl-3-oxo-undecanoyl-ACP + H+ + NADPH <-> 10-methyl-3-hydroxy-undecanoyl-ACP + NADP+  (cytosol)
   Genes: SPN021198_RS08115
   MetaNetX MNXR27696

61. beta-ketoacyl-ACP synthase (KAS14), EC 2.3.1.41
   Acetyl-ACP + H+ + Malonyl-[acyl-carrier protein] -> acyl carrier protein + Acetoacetyl-ACP + CO2  (cytosol)
   Genes: SPN021198_RS08110 and unknown gene
   MetaNetX MNXR83172

62. 3-oxoacyl-[acyl-carrier-protein] reductase (n-C4:0) (3OAR40), EC 1.1.1.100
   Acetoacetyl-ACP + H+ + NADPH <-> (3R)-3-Hydroxyacyl-[acyl-carrier protein] + NADP+  (cytosol)
   Genes: SPN021198_RS08115
   MetaNetX MNXR74285

63. 3-hydroxyacyl-[acyl-carrier-protein] dehydratase (n-C4:0) (3HAD40), EC 4.2.1.59
   (3R)-3-Hydroxyacyl-[acyl-carrier protein] -> But-2-enoyl-[acyl-carrier protein] + H2O  (cytosol)
   MetaNetX MNXR71008

64. enoyl-[acyl-carrier-protein] reductase (NADH) (n-C4:0) (EAR40x), EC 1.3.1.9
   But-2-enoyl-[acyl-carrier protein] + H+ + NADH -> Butyryl-ACP (n-C4:0ACP) + NAD+  (cytosol)

65. 3-oxoacyl-[acyl-carrier-protein] synthase (n-C6:0) (3OAS60), EC 2.3.1.41
   Butyryl-ACP (n-C4:0ACP) + H+ + Malonyl-[acyl-carrier protein] -> 3-Oxohexanoyl-[acyl-carrier protein] + acyl carrier protein + CO2  (cytosol)
   Genes: unknown gene and SPN021198_RS08110
   MetaNetX MNXR81385

66. 3-oxoacyl-[acyl-carrier-protein] reductase (n-C6:0) (3OAR60), EC 1.1.1.100
   3-Oxohexanoyl-[acyl-carrier protein] + H+ + NADPH <-> (R)-3-Hydroxyhexanoyl-[acyl-carrier protein] + NADP+  (cytosol)
   Genes: SPN021198_RS08115
   MetaNetX MNXR68190

67. 3-hydroxyacyl-[acyl-carrier-protein] dehydratase (n-C6:0) (3HAD60), EC 4.2.1.59
   (R)-3-Hydroxyhexanoyl-[acyl-carrier protein] -> H2O + trans-Hex-2-enoyl-[acyl-carrier protein]  (cytosol)
   MetaNetX MNXR68177

68. enoyl-[acyl-carrier-protein] reductase (NADH) (n-C6:0) (EAR60x), EC 1.3.1.9
   H+ + NADH + trans-Hex-2-enoyl-[acyl-carrier protein] -> Hexanoyl-ACP (n-C6:0ACP) + NAD+  (cytosol)
   MetaNetX MNXR68780

69. 3-oxoacyl-[acyl-carrier-protein] synthase (n-C8:0) (3OAS80), EC 2.3.1.41
   H+ + Hexanoyl-ACP (n-C6:0ACP) + Malonyl-[acyl-carrier protein] -> 3-Oxooctanoyl-[acyl-carrier protein] + acyl carrier protein + CO2  (cytosol)
   Genes: SPN021198_RS08110 and unknown gene
   MetaNetX MNXR81386

70. 3-oxoacyl-[acyl-carrier-protein] reductase (n-C8:0) (3OAR80), EC 1.1.1.100
   3-Oxooctanoyl-[acyl-carrier protein] + H+ + NADPH <-> (R)-3-Hydroxyoctanoyl-[acyl-carrier protein] + NADP+  (cytosol)
   Genes: SPN021198_RS08115
   MetaNetX MNXR68191

71. 3-hydroxyacyl-[acyl-carrier-protein] dehydratase (n-C8:0) (3HAD80), EC 4.2.1.59
   (R)-3-Hydroxyoctanoyl-[acyl-carrier protein] -> H2O + trans-Oct-2-enoyl-[acyl-carrier protein]  (cytosol)
   MetaNetX MNXR68178

72. enoyl-[acyl-carrier-protein] reductase (NADH) (n-C8:0) (EAR80x), EC 1.3.1.9
   H+ + NADH + trans-Oct-2-enoyl-[acyl-carrier protein] -> NAD+ + Octanoyl-ACP (n-C8:0ACP)  (cytosol)
   MetaNetX MNXR68782

73. 3-oxoacyl-[acyl-carrier-protein] synthase (n-C10:0) (3OAS100), EC 2.3.1.41
   H+ + Malonyl-[acyl-carrier protein] + Octanoyl-ACP (n-C8:0ACP) -> 3-Oxodecanoyl-[acyl-carrier protein] + acyl carrier protein + CO2  (cytosol)
   Genes: SPN021198_RS08110 and unknown gene
   MetaNetX MNXR81380

74. 3-oxoacyl-[acyl-carrier-protein] reductase (n-C10:0) (3OAR100), EC 1.1.1.100
   3-Oxodecanoyl-[acyl-carrier protein] + H+ + NADPH <-> (R)-3-Hydroxydecanoyl-[acyl-carrier protein] + NADP+  (cytosol)
   Genes: SPN021198_RS08115
   MetaNetX MNXR68183

75. 3-hydroxyacyl-[acyl-carrier-protein] dehydratase (n-C10:0) (3HAD100), EC 4.2.1.59
   (R)-3-Hydroxydecanoyl-[acyl-carrier protein] -> H2O + trans-Dec-2-enoyl-[acyl-carrier protein]  (cytosol)
   MetaNetX MNXR68167

76. enoyl-[acyl-carrier-protein] reductase (NADH) (n-C10:0) (EAR100x), EC 1.3.1.9
   H+ + NADH + trans-Dec-2-enoyl-[acyl-carrier protein] -> Decanoyl-ACP (n-C10:0ACP) + NAD+  (cytosol)
   MetaNetX MNXR68768

77. 3-oxoacyl-[acyl-carrier-protein] synthase (n-C12:0) (3OAS120), EC 2.3.1.41
   Decanoyl-ACP (n-C10:0ACP) + H+ + Malonyl-[acyl-carrier protein] -> 3-Oxododecanoyl-[acyl-carrier protein] + acyl carrier protein + CO2  (cytosol)
   Genes: unknown gene and SPN021198_RS08110
   MetaNetX MNXR81381

78. 3-oxoacyl-[acyl-carrier-protein] reductase (n-C12:0) (3OAR120), EC 1.1.1.100
   3-Oxododecanoyl-[acyl-carrier protein] + H+ + NADPH <-> (R)-3-Hydroxydodecanoyl-[acyl-carrier protein] + NADP+  (cytosol)
   Genes: SPN021198_RS08115
   MetaNetX MNXR68184

79. 3-hydroxyacyl-[acyl-carrier-protein] dehydratase (n-C12:0) (3HAD120), EC 4.2.1.59
   (R)-3-Hydroxydodecanoyl-[acyl-carrier protein] -> H2O + trans-Dodec-2-enoyl-[acyl-carrier protein]  (cytosol)
   MetaNetX MNXR68168

80. enoyl-[acyl-carrier-protein] reductase (NADH) (n-C12:0) (EAR120x), EC 1.3.1.9
   H+ + NADH + trans-Dodec-2-enoyl-[acyl-carrier protein] -> Dodecanoyl-ACP (n-C12:0ACP) + NAD+  (cytosol)
   MetaNetX MNXR68770

81. 3-oxoacyl-[acyl-carrier-protein] synthase (n-C14:0) (3OAS140), EC 2.3.1.41
   Dodecanoyl-ACP (n-C12:0ACP) + H+ + Malonyl-[acyl-carrier protein] -> 3-Oxotetradecanoyl-[acyl-carrier protein] + acyl carrier protein + CO2  (cytosol)
   Genes: SPN021198_RS08110 and unknown gene
   MetaNetX MNXR81382

82. 3-oxoacyl-[acyl-carrier-protein] reductase (n-C14:0) (3OAR140), EC 1.1.1.100
   3-Oxotetradecanoyl-[acyl-carrier protein] + H+ + NADPH <-> (R)-3-Hydroxytetradecanoyl-[acyl-carrier protein] + NADP+  (cytosol)
   Genes: SPN021198_RS08115
   MetaNetX MNXR68185

83. 3-hydroxyacyl-[acyl-carrier-protein] dehydratase (n-C14:0) (3HAD140), EC 4.2.1.59
   (R)-3-Hydroxytetradecanoyl-[acyl-carrier protein] -> H2O + trans-Tetradec-2-enoyl-[acyl-carrier protein]  (cytosol)
   MetaNetX MNXR68170

84. enoyl-[acyl-carrier-protein] reductase (NADH) (n-C14:0) (EAR140x), EC 1.3.1.9
   H+ + NADH + trans-Tetradec-2-enoyl-[acyl-carrier protein] -> Myristoyl-ACP (n-C14:0ACP) + NAD+  (cytosol)
   MetaNetX MNXR68773

85. 3-oxoacyl-[acyl-carrier-protein] synthase (n-C16:0) (3OAS160), EC 2.3.1.41
   H+ + Malonyl-[acyl-carrier protein] + Myristoyl-ACP (n-C14:0ACP) -> 3-Oxohexadecanoyl-[acyl-carrier protein] + acyl carrier protein + CO2  (cytosol)
   Genes: unknown gene and SPN021198_RS08110
   MetaNetX MNXR81383

86. 3-oxoacyl-[acyl-carrier-protein] reductase (n-C16:0) (3OAR160), EC 1.1.1.100
   3-Oxohexadecanoyl-[acyl-carrier protein] + H+ + NADPH <-> R-3-hydroxypalmitoyl-[acyl-carrier protein] + NADP+  (cytosol)
   Genes: SPN021198_RS08115
   MetaNetX MNXR68186

87. 3-hydroxyacyl-[acyl-carrier-protein] dehydratase (n-C16:0) (3HAD160), EC 4.2.1.59
   R-3-hydroxypalmitoyl-[acyl-carrier protein] -> H2O + trans-Hexadec-2-enoyl-[acyl-carrier protein]  (cytosol)
   MetaNetX MNXR68172

88. enoyl-[acyl-carrier-protein] reductase (NADH) (n-C16:0) (EAR160x), EC 1.3.1.9
   H+ + NADH + trans-Hexadec-2-enoyl-[acyl-carrier protein] -> NAD+ + Palmitoyl-ACP (n-C16:0ACP)  (cytosol)
   MetaNetX MNXR74372

89. 3-oxoacyl-[acyl-carrier-protein] synthase (n-C18:0) (3OAS180), EC 2.3.1.41
   H+ + Malonyl-[acyl-carrier protein] + Palmitoyl-ACP (n-C16:0ACP) -> 3-Oxooctadecanoyl-[acyl-carrier protein] + acyl carrier protein + CO2  (cytosol)
   Genes: unknown gene and SPN021198_RS08110
   MetaNetX MNXR79893

90. 3-oxoacyl-[acyl-carrier-protein] reductase (n-C18:0) (3OAR180), EC 1.1.1.100
   3-Oxooctadecanoyl-[acyl-carrier protein] + H+ + NADPH <-> (R)-3-Hydroxyoctadecanoyl-[acyl-carrier protein] + NADP+  (cytosol)
   Genes: SPN021198_RS08115
   MetaNetX MNXR27735

91. 3-hydroxyacyl-[acyl-carrier-protein] dehydratase (n-C18:0) (3HAD180), EC 4.2.1.59
   (R)-3-Hydroxyoctadecanoyl-[acyl-carrier protein] -> H2O + trans-octadec-2-enoyl-[acyl-carrier protein]  (cytosol)
   MetaNetX MNXR27736

92. enoyl-[acyl-carrier-protein] reductase (NADH) (n-C18:0) (EAR180x), EC 1.3.1.9
   H+ + NADH + trans-octadec-2-enoyl-[acyl-carrier protein] -> NAD+ + Octadecanoyl-ACP (n-C18:0ACP)  (cytosol)
   MetaNetX MNXR27738